One subsystem of bsubtilis (hollowjellyfish0405/GEM-Analysis-gapseq-AlphaGEM-Zebrafish), a genome-scale metabolic model of an organism or community that the file does not name: 3 reactions and 9 genes.

1. 3-oxoadipate:NAD+ oxidoreductase, EC 1.3.1.32
   H+ + NADH + Maleylacetate → NAD + 3-Oxoadipate  (cytosol)
   Genes: sp_O06478_O06478 or sp_O34660_O34660 or sp_P39634_P39634 or sp_P42236_P42236 or sp_P42412_P42412 or sp_P71016_P71016 or sp_P94358_P94358 or sp_P94391_P94391 or sp_P94428_P94428

2. 3-oxoadipate:NADP+ oxidoreductase, EC 1.3.1.32
   H+ + NADPH + Maleylacetate → NADP + 3-Oxoadipate  (cytosol)
   Genes: sp_O06478_O06478 or sp_O34660_O34660 or sp_P39634_P39634 or sp_P42236_P42236 or sp_P42412_P42412 or sp_P71016_P71016 or sp_P94358_P94358 or sp_P94391_P94391 or sp_P94428_P94428

3. maleylacetate reductase, EC 1.3.1.32
   H+ + NADH + 5-Methylmaleylacetate → NAD + 2-Methyl-3-oxoadipate  (cytosol)
   Genes: sp_O06478_O06478 or sp_O34660_O34660 or sp_P39634_P39634 or sp_P42236_P42236 or sp_P42412_P42412 or sp_P71016_P71016 or sp_P94358_P94358 or sp_P94391_P94391 or sp_P94428_P94428

Genes: sp_O06478_O06478, sp_O34660_O34660, sp_P39634_P39634, sp_P42236_P42236, sp_P42412_P42412, sp_P71016_P71016, sp_P94358_P94358, sp_P94391_P94391, sp_P94428_P94428

Subsystem: pentachlorophenol degradation